Citric acid cycle in Bacteroides vulgatus ERR2230079
Subsystem of AGORA2 Bacteroides vulgatus ERR2230079, a genome-scale metabolic model of Bacteroides vulgatus ERR2230079, version 2.01. It holds 16 reactions and 14 genes.

reaction | equation | compartment | EC | gene rule | PMID
ACONTa: aconitase (half-reaction A, Citrate hydro-lyase) | Citrate ⇌ cis-Aconitate + H2O | cytosol | 4.2.1.3 | unknown gene and ERR2230079.contigs.RAST.CDS.358 | -
ACONTb: aconitase (half-reaction B, Isocitrate hydro-lyase) | cis-Aconitate + H2O ⇌ Isocitrate | cytosol | 4.2.1.3 | ERR2230079.contigs.RAST.CDS.358 and unknown gene | -
ICDHx: isocitrate dehydrogenase NAD | Isocitrate + NAD+ ⇌ 2-Oxoglutarate + CO2 + NADH | cytosol | 1.1.1.41 | - | -
ICDHyr: isocitrate dehydrogenase (NADP) | Isocitrate + NADP+ ⇌ 2-Oxoglutarate + CO2 + NADPH | cytosol | 1.1.1.42 | - | -
OOR2r: 2-oxoglutarate synthase (rev) | CO2 + Reduced ferredoxin + Succinyl-CoA ⇌ 2-Oxoglutarate + CoA + Oxidized ferredoxin + H+ | cytosol | 1.2.7.3 | (ERR2230079.contigs.RAST.CDS.1869 or ERR2230079.contigs.RAST.CDS.4460) or ERR2230079.contigs.RAST.CDS.1872 or (ERR2230079.contigs.RAST.CDS.1871 or ERR2230079.contigs.RAST.CDS.4461) or ERR2230079.contigs.RAST.CDS.1868 | -
OAASr: Oxaloacetate synthase, reversible | Citrate + CoA + H+ ⇌ Acetyl-CoA + H2O + Oxaloacetate | cytosol | 2.3.3.1, 2.3.3.3, 4.1.3.7 | ERR2230079.contigs.RAST.CDS.356 | -
MDH: Malate Dehydrogenase | L-malate + NAD+ ⇌ H+ + NADH + Oxaloacetate | cytosol | 1.1.1.299, 1.1.1.37 | ERR2230079.contigs.RAST.CDS.2340 or ERR2230079.contigs.RAST.CDS.1187 | -
PPCKr: phosphoenolpyruvate carboxykinase | ATP + Oxaloacetate ⇌ ADP + CO2 + Phosphoenolpyruvate | cytosol | 4.1.1.49 | ERR2230079.contigs.RAST.CDS.4463 | -
SUCD4: succinate dehyrdogenase | FADH2 + Ubiquinone-8 ⇌ FAD + Ubiquinol-8 | cytosol | 1.3.99.1 | ERR2230079.contigs.RAST.CDS.838 and ERR2230079.contigs.RAST.CDS.837 | -
FRD2: fumarate reductase | Fumarate + Menaquinol 8 → Menaquinone 8 + Succinate | cytosol | 1.3.99.1 | ERR2230079.contigs.RAST.CDS.837 or (ERR2230079.contigs.RAST.CDS.838 and ERR2230079.contigs.RAST.CDS.837) | -
SUCD1: succinate dehydrogenase | FAD + Succinate ⇌ FADH2 + Fumarate | cytosol | 1.3.5.2 | unknown gene and ERR2230079.contigs.RAST.CDS.837 and ERR2230079.contigs.RAST.CDS.838 | -
FRD3: fumarate reductase | 2-Demethylmenaquinol 8 + Fumarate → 2-Demethylmenaquinone 8 + Succinate | cytosol | 1.3.99.1 | ERR2230079.contigs.RAST.CDS.837 or (ERR2230079.contigs.RAST.CDS.837 and ERR2230079.contigs.RAST.CDS.838) | -
SUCDi: succinate dehydrogenase (irreversible) | Ubiquinone-8 + Succinate → Fumarate + Ubiquinol-8 | cytosol | 1.3.5.2 | ERR2230079.contigs.RAST.CDS.837 or (ERR2230079.contigs.RAST.CDS.837 and ERR2230079.contigs.RAST.CDS.838) | -
FRD7: fumarate reductase | Fumarate + Ubiquinol-8 → Ubiquinone-8 + Succinate | cytosol | 1.3.99.1 | - | -
SUCOAS: succinyl-CoA synthetase (ADP-forming) | ATP + CoA + Succinate ⇌ ADP + phosphate + Succinyl-CoA | cytosol | 6.2.1.5 | - | -
FUM: Fumarase | Fumarate + H2O ⇌ L-malate | cytosol | 4.2.1.2 | ERR2230079.contigs.RAST.CDS.2585 | -